Metabolic pathways - Shewanella pealeana (part 5 of 9)
KEGG pathway spl01100
Organism: Shewanella pealeana (Prokaryotes > Bacteria > other Gammaproteobacteria > Shewanella)
Genes are placed on KEGG's reference pathway by orthology. The organism may not use every step.

C5 isoprenoid biosynthesis, non-mevalonate pathway (module M00096, partly present):
6) 2-C-Methyl-D-erythritol 2,4-cyclodiphosphate <=> 1-Hydroxy-2-methyl-2-butenyl 4-diphosphate. 2-C-Methyl-D-erythritol 2,4-cyclodiphosphate + 2 Reduced ferredoxin <=> 1-Hydroxy-2-methyl-2-butenyl 4-diphosphate + H2O + 2 Oxidized ferredoxin (R08689, EC 1.17.7.1). Catalysed by (E)-4-hydroxy-3-methylbut-2-enyl-diphosphate synthase: Spea_1305. Alternatively: 1-Hydroxy-2-methyl-2-butenyl 4-diphosphate + H2O + Oxidized flavodoxin <=> 2-C-Methyl-D-erythritol 2,4-cyclodiphosphate + Reduced flavodoxin (R10859, EC 1.17.7.3). Catalysed by (E)-4-hydroxy-3-methylbut-2-enyl-diphosphate synthase: Spea_1305.
7) 1-Hydroxy-2-methyl-2-butenyl 4-diphosphate <=> Isopentenyl diphosphate. 1-Hydroxy-2-methyl-2-butenyl 4-diphosphate + 2 Reduced ferredoxin + 2 H+ <=> Isopentenyl diphosphate + 2 Oxidized ferredoxin + H2O (R05884, EC 1.17.7.4). Catalysed by 4-hydroxy-3-methylbut-2-en-1-yl diphosphate reductase: Spea_1086.
8) Isopentenyl diphosphate <=> Dimethylallyl diphosphate. Reaction R01123. No gene is listed for this step.

Pimeloyl-ACP biosynthesis, BioC-BioH pathway, malonyl-ACP => pimeloyl-ACP (module M00572, partly present):
1) Malonyl-[acyl-carrier protein] <=> Malonyl-[acp] methyl ester. S-Adenosyl-L-methionine + Malonyl-[acyl-carrier protein] <=> S-Adenosyl-L-homocysteine + Malonyl-[acp] methyl ester (R09543, EC 2.1.1.197). Catalysed by malonyl-CoA O-methyltransferase: Spea_1803.
2) Malonyl-[acp] methyl ester <=> 3-Ketoglutaryl-[acp] methyl ester. Malonyl-[acp] methyl ester + Malonyl-[acyl-carrier protein] <=> 3-Ketoglutaryl-[acp] methyl ester + CO2 + Acyl-carrier protein (R10115, EC 2.3.1.179, 2.3.1.41). Catalysed by 3-oxoacyl-[acyl-carrier-protein] synthase I: Spea_1606, Spea_3900; 3-oxoacyl-[acyl-carrier-protein] synthase II: Spea_2492, Spea_3903.
3) 3-Ketoglutaryl-[acp] methyl ester <=> 3-Hydroxyglutaryl-[acp] methyl ester. 3-Ketoglutaryl-[acp] methyl ester + NADPH + H+ <=> 3-Hydroxyglutaryl-[acp] methyl ester + NADP+ (R10116, EC 1.1.1.100). Catalysed by 3-oxoacyl-[acyl-carrier protein] reductase: Spea_2148, Spea_2168, Spea_2494, Spea_2777, Spea_3902.
4) 3-Hydroxyglutaryl-[acp] methyl ester <=> Enoylglutaryl-[acp] methyl ester. 3-Hydroxyglutaryl-[acp] methyl ester <=> Enoylglutaryl-[acp] methyl ester + H2O (R10117, EC 4.2.1.59). Catalysed by 3-hydroxyacyl-[acyl-carrier-protein] dehydratase: Spea_2874.
5) Enoylglutaryl-[acp] methyl ester <=> Glutaryl-[acp] methyl ester. Reaction R10118. No gene is listed for this step.
6) Glutaryl-[acp] methyl ester <=> 3-Ketopimeloyl-[acp] methyl ester. Glutaryl-[acp] methyl ester + Malonyl-[acyl-carrier protein] <=> 3-Ketopimeloyl-[acp] methyl ester + CO2 + Acyl-carrier protein (R10119, EC 2.3.1.179, 2.3.1.41). Catalysed by 3-oxoacyl-[acyl-carrier-protein] synthase I: Spea_1606, Spea_3900; 3-oxoacyl-[acyl-carrier-protein] synthase II: Spea_2492, Spea_3903.
7) 3-Ketopimeloyl-[acp] methyl ester <=> 3-Hydroxypimeloyl-[acp] methyl ester. 3-Ketopimeloyl-[acp] methyl ester + NADPH + H+ <=> 3-Hydroxypimeloyl-[acp] methyl ester + NADP+ (R10120, EC 1.1.1.100). Catalysed by 3-oxoacyl-[acyl-carrier protein] reductase: Spea_2148, Spea_2168, Spea_2494, Spea_2777, Spea_3902.
8) 3-Hydroxypimeloyl-[acp] methyl ester <=> Enoylpimeloyl-[acp] methyl ester. 3-Hydroxypimeloyl-[acp] methyl ester <=> Enoylpimeloyl-[acp] methyl ester + H2O (R10121, EC 4.2.1.59). Catalysed by 3-hydroxyacyl-[acyl-carrier-protein] dehydratase: Spea_2874.
9) Enoylpimeloyl-[acp] methyl ester <=> Pimeloyl-[acyl-carrier protein] methyl ester. Reaction R10122. No gene is listed for this step.
10) Pimeloyl-[acyl-carrier protein] methyl ester <=> Pimeloyl-[acyl-carrier protein]. Pimeloyl-[acyl-carrier protein] methyl ester + H2O <=> Pimeloyl-[acyl-carrier protein] + Methanol (R09725, EC 3.1.1.85). Catalysed by pimeloyl-[acyl-carrier protein] methyl ester esterase: Spea_4013.

Formaldehyde assimilation, serine pathway (module M00346, partly present):
1) Glycine <=> L-Serine. Reaction R00945 (Spea_1160), as in step 1 of module M00140.
2) L-Serine <=> Hydroxypyruvate. L-Serine + Glyoxylate <=> Hydroxypyruvate + Glycine (R00588, EC 2.6.1.45). Catalysed by alanine-glyoxylate transaminase / serine-glyoxylate transaminase / serine-pyruvate transaminase: Spea_0350.
3) Hydroxypyruvate <=> D-Glycerate. D-Glycerate + NAD+ <=> Hydroxypyruvate + NADH + H+ (R01388, EC 1.1.1.29). Catalysed by glycerate dehydrogenase: Spea_0870.
4) D-Glycerate <=> 2-Phospho-D-glycerate. D-Glycerate + ATP <=> 2-Phospho-D-glycerate + ADP (R08572, EC 2.7.1.165). Catalysed by glycerate 2-kinase: Spea_2714.
5) 2-Phospho-D-glycerate <=> Phosphoenolpyruvate. Reaction R00658 (Spea_1185), as in step 2 of module M00003.
6) Phosphoenolpyruvate <=> Oxaloacetate. Reaction R00345 (Spea_0225), as in step 3 of module M00173.
7) Oxaloacetate <=> (S)-Malate. Reaction R00342 (Spea_0850), as in step 10 of module M00009.
8) (S)-Malate <=> L-Malyl-CoA. Reaction R01256. No gene is listed for this step.
9) L-Malyl-CoA <=> Glyoxylate. Reaction R00473. No gene is listed for this step.
10) Glyoxylate <=> Glycine. Reaction R00588 (Spea_0350), as in step 2 of module M00346.

Methionine salvage pathway (module M00034, partly present):
1) L-Methionine <=> S-Adenosyl-L-methionine. Orthophosphate + Diphosphate + S-Adenosyl-L-methionine <=> ATP + L-Methionine + H2O (R00177, EC 2.5.1.6). Catalysed by S-adenosylmethionine synthetase: Spea_0551, Spea_0787.
2) S-Adenosyl-L-methionine <=> S-Adenosylmethioninamine. Reaction R00178 (Spea_2479), as in step 3 of module M00133.
3) S-Adenosylmethioninamine <=> 5'-Methylthioadenosine. Reaction R01920 (Spea_3480), as in step 4 of module M00133.
4) 5'-Methylthioadenosine <=> 5-Methylthio-D-ribose. 5'-Methylthioadenosine + H2O <=> Adenine + 5-Methylthio-D-ribose (R01401, EC 3.2.2.9). Catalysed by adenosylhomocysteine nucleosidase: Spea_1001, Spea_1564, Spea_3850.
5) 5-Methylthio-D-ribose <=> S-Methyl-5-thio-D-ribose 1-phosphate. Reaction R04143. No gene is listed for this step.
Alternative to steps 4-5: 5'-Methylthioadenosine <=> S-Methyl-5-thio-D-ribose 1-phosphate. 5'-Methylthioadenosine + Orthophosphate <=> Adenine + S-Methyl-5-thio-D-ribose 1-phosphate (R01402, EC 2.4.2.28). Catalysed by purine-nucleoside/S-methyl-5'-thioadenosine phosphorylase / adenosine deaminase: Spea_3165.
6) S-Methyl-5-thio-D-ribose 1-phosphate <=> S-Methyl-5-thio-D-ribulose 1-phosphate. Reaction R04420. No gene is listed for this step.
7) S-Methyl-5-thio-D-ribulose 1-phosphate <=> 2,3-Diketo-5-methylthiopentyl-1-phosphate. Reaction R07392. No gene is listed for this step.
8) 2,3-Diketo-5-methylthiopentyl-1-phosphate <=> 2-Hydroxy-3-keto-5-methylthiopentenyl-1-phosphate. Reaction R07393. No gene is listed for this step.
9) 2-Hydroxy-3-keto-5-methylthiopentenyl-1-phosphate <=> 1,2-Dihydroxy-5-(methylthio)pent-1-en-3-one. Reaction R07394. No gene is listed for this step.
Alternative to steps 8-9: 2,3-Diketo-5-methylthiopentyl-1-phosphate <=> 1,2-Dihydroxy-5-(methylthio)pent-1-en-3-one. 2,3-Diketo-5-methylthiopentyl-1-phosphate + H2O <=> 1,2-Dihydroxy-5-(methylthio)pent-1-en-3-one + Orthophosphate (R07395, EC 3.1.3.77). Catalysed by enolase-phosphatase E1: Spea_4180.
10) 1,2-Dihydroxy-5-(methylthio)pent-1-en-3-one <=> 4-Methylthio-2-oxobutanoic acid. Reaction R07364. No gene is listed for this step.
11) 4-Methylthio-2-oxobutanoic acid <=> L-Methionine. 4-Methylthio-2-oxobutanoic acid + L-Glutamate <=> L-Methionine + 2-Oxoglutarate (R07396, EC 2.6.1.57). Catalysed by aromatic-amino-acid transaminase: Spea_2228.

Photorespiration (module M00532, partly present):
1) D-Ribulose 1,5-bisphosphate <=> 2-Phosphoglycolate + 3-Phospho-D-glycerate. Reaction R03140. No gene is listed for this step.
2) 2-Phosphoglycolate <=> Glycolate. 2-Phosphoglycolate + H2O <=> Glycolate + Orthophosphate (R01334, EC 3.1.3.18). Catalysed by phosphoglycolate phosphatase: Spea_0245, Spea_2502.
3) Glycolate + Oxygen <=> Glyoxylate + Hydrogen peroxide. Reaction R00475. No gene is listed for this step.
4) Hydrogen peroxide => Oxygen. 2 Hydrogen peroxide <=> Oxygen + 2 H2O (R00009, EC 1.11.1.6). Catalysed by catalase: Spea_0125, Spea_0638.
5) From the product of step 3: Glyoxylate + L-Glutamate <=> 2-Oxoglutarate + Glycine. Glycine + 2-Oxoglutarate <=> Glyoxylate + L-Glutamate (R00372, EC 2.6.1.44). Catalysed by alanine-glyoxylate transaminase / serine-glyoxylate transaminase / serine-pyruvate transaminase: Spea_0350.
Alternative to step 5: Glyoxylate <=> Glycine. L-Alanine + Glyoxylate <=> Pyruvate + Glycine (R00369, EC 2.6.1.44). Catalysed by alanine-glyoxylate transaminase / serine-glyoxylate transaminase / serine-pyruvate transaminase: Spea_0350.
6) Glycine <=> L-Serine. Reaction R00945 (Spea_1160), as in step 1 of module M00140.
7) L-Serine + Glyoxylate <=> Hydroxypyruvate + Glycine. Reaction R00588 (Spea_0350), as in step 2 of module M00346.
8) Hydroxypyruvate <=> D-Glycerate. Reaction R01388 (Spea_0870), as in step 3 of module M00346.
9) D-Glycerate <=> 3-Phospho-D-glycerate. Reaction R01514. No gene is listed for this step.
10) From the product of step 7: Glycine <=> Ammonia. Reaction R01221 (Spea_3301, Spea_0421, Spea_3303, Spea_3302), as in step 4 of module M00621.

Siroheme biosynthesis, glutamyl-tRNA => siroheme (module M00846, partly present):
1) L-Glutamyl-tRNA(Glu) <=> (S)-4-Amino-5-oxopentanoate. Reaction R04109 (Spea_3127), as in step 2 of module M00121.
2) (S)-4-Amino-5-oxopentanoate <=> 5-Aminolevulinate. Reaction R02272 (Spea_0974), as in step 3 of module M00121.
3) 5-Aminolevulinate <=> Porphobilinogen. Reaction R00036 (Spea_3801), as in step 4 of module M00121.
4) Porphobilinogen <=> Hydroxymethylbilane. Reaction R00084 (Spea_0373), as in step 5 of module M00121.
5) Hydroxymethylbilane <=> Uroporphyrinogen III. Reaction R03165 (Spea_0372), as in step 6 of module M00121.
6) Uroporphyrinogen III <=> Precorrin 2. 2 S-Adenosyl-L-methionine + Uroporphyrinogen III <=> 2 S-Adenosyl-L-homocysteine + Precorrin 2 (R03194, EC 2.1.1.107). Catalysed by uroporphyrin-III C-methyltransferase: Spea_0662, Spea_1808; uroporphyrin-III C-methyltransferase: Spea_0371.
7) Precorrin 2 <=> Sirohydrochlorin. Precorrin 2 + NAD+ <=> Sirohydrochlorin + NADH + H+ (R03947, EC 1.3.1.76). Catalysed by precorrin-2 dehydrogenase: Spea_1476.
8) Sirohydrochlorin <=> Siroheme. Reaction R02864. No gene is listed for this step.

PreQ1 biosynthesis, GTP => 7-Aminomethyl-7-deazaguanine (module M00988, partly present):
1) GTP <=> Formamidopyrimidine nucleoside triphosphate. Reaction R00428 (Spea_3842), as in step 1 of module M00126.
2) Formamidopyrimidine nucleoside triphosphate <=> 2,5-Diaminopyrimidine nucleoside triphosphate. Reaction R05046 (Spea_3842), as in step 2 of module M00126.
3) 2,5-Diaminopyrimidine nucleoside triphosphate <=> 2,5-Diamino-6-(5'-triphosphoryl-3',4'-trihydroxy-2'-oxopentyl)-amino-4-oxopyrimidine. Reaction R05048 (Spea_3842), as in step 3 of module M00126.
4) 2,5-Diamino-6-(5'-triphosphoryl-3',4'-trihydroxy-2'-oxopentyl)-amino-4-oxopyrimidine <=> 7,8-Dihydroneopterin 3'-triphosphate. Reaction R04639 (Spea_3842), as in step 4 of module M00126.
5) 7,8-Dihydroneopterin 3'-triphosphate <=> 6-Carboxy-5,6,7,8-tetrahydropterin. Reaction R09959. No gene is listed for this step.
6) 6-Carboxy-5,6,7,8-tetrahydropterin <=> 7-Carboxy-7-carbaguanine. 6-Carboxy-5,6,7,8-tetrahydropterin <=> 7-Carboxy-7-carbaguanine + Ammonia (R10002, EC 4.3.99.3). Catalysed by 7-carboxy-7-deazaguanine synthase: Spea_2348.
7) 7-Carboxy-7-carbaguanine <=> 7-Cyano-7-carbaguanine. 2 ATP + Ammonia + 7-Carboxy-7-carbaguanine <=> 2 AMP + 2 Diphosphate + 7-Cyano-7-carbaguanine (R09978, EC 6.3.4.20). Catalysed by 7-cyano-7-deazaguanine synthase: Spea_2349.
8) 7-Cyano-7-carbaguanine <=> 7-Aminomethyl-7-carbaguanine. 7-Aminomethyl-7-carbaguanine + 2 NADP+ <=> 7-Cyano-7-carbaguanine + 2 NADPH + 2 H+ (R07605, EC 1.7.1.13). Catalysed by 7-cyano-7-deazaguanine reductase: Spea_2902.

De novo pyrimidine biosynthesis, glutamine (+ PRPP) => UMP (module M00051, partly present):
1) L-Glutamine <=> Carbamoyl phosphate. 2 ATP + L-Glutamine + HCO3- + H2O <=> 2 ADP + Orthophosphate + L-Glutamate + Carbamoyl phosphate (R00575, EC 6.3.5.5). Catalysed by carbamoyl-phosphate synthase large subunit: Spea_3074; carbamoyl-phosphate synthase small subunit: Spea_3075.
2) Carbamoyl phosphate <=> N-Carbamoyl-L-aspartate. Carbamoyl phosphate + L-Aspartate <=> Orthophosphate + N-Carbamoyl-L-aspartate (R01397, EC 2.1.3.2). Catalysed by aspartate carbamoyltransferase catalytic subunit: Spea_0975.
3) N-Carbamoyl-L-aspartate <=> (S)-Dihydroorotate. (S)-Dihydroorotate + H2O <=> N-Carbamoyl-L-aspartate (R01993, EC 3.5.2.3). Catalysed by dihydroorotase: Spea_3215.
4) (S)-Dihydroorotate <=> Orotate. (S)-Dihydroorotate + Quinone <=> Orotate + Hydroquinone (R01868, EC 1.3.5.2). Catalysed by dihydroorotate dehydrogenase: Spea_1943.
5) Orotate + 5-Phospho-alpha-D-ribose 1-diphosphate <=> Orotidine 5'-phosphate. Orotidine 5'-phosphate + Diphosphate <=> Orotate + 5-Phospho-alpha-D-ribose 1-diphosphate (R01870, EC 2.4.2.10). Catalysed by orotate phosphoribosyltransferase: Spea_3843.
6) Orotidine 5'-phosphate <=> UMP. Orotidine 5'-phosphate <=> UMP + CO2 (R00965, EC 4.1.1.23). Catalysed by orotidine-5'-phosphate decarboxylase: Spea_2077.

CMP-8eLeg5Ac7Ac biosynthesis, UDP-GlcNAc => CMP-8eLeg5Ac7Ac (module M01008, partly present):
1) UDP-N-acetyl-alpha-D-glucosamine <=> UDP-2-acetamido-2,6-dideoxy-beta-L-arabino-hexos-4-ulose. UDP-N-acetyl-alpha-D-glucosamine <=> UDP-2-acetamido-2,6-dideoxy-beta-L-arabino-hexos-4-ulose + H2O (R09697, EC 4.2.1.115). Catalysed by UDP-N-acetylglucosamine 4,6-dehydratase: Spea_0046.
2) UDP-2-acetamido-2,6-dideoxy-beta-L-arabino-hexos-4-ulose <=> UDP-4-amino-4,6-dideoxy-N-acetyl-beta-L-idosamine. UDP-2-acetamido-2,6-dideoxy-beta-L-arabino-hexos-4-ulose + L-Glutamate <=> UDP-4-amino-4,6-dideoxy-N-acetyl-beta-L-idosamine + 2-Oxoglutarate (R12606, EC 2.6.1.-). Catalysed by UDP-4-amino-4,6-dideoxy-N-acetyl-beta-L-idosamine transaminase / UDP-N-acetylbacillosamine transaminase: Spea_0047.
3) UDP-4-amino-4,6-dideoxy-N-acetyl-beta-L-idosamine <=> UDP-2,4-diacetamido-2,4,6-trideoxy-beta-L-idose. UDP-4-amino-4,6-dideoxy-N-acetyl-beta-L-idosamine + Acetyl-CoA <=> UDP-2,4-diacetamido-2,4,6-trideoxy-beta-L-idose + CoA (R12561, EC 2.3.1.-). Catalysed by UDP-4-amino-4,6-dideoxy-N-acetyl-beta-L-idosamine acetyltransferase: Spea_0050.
4) UDP-2,4-diacetamido-2,4,6-trideoxy-beta-L-idose <=> UDP-2,4-diacetamido-2,4,6-trideoxy-beta-L-gulose (R12563, EC 5.1.3.-). Catalysed by UDP-2,4-diacetamido-2,4,6-trideoxy-beta-L-idose 2-epimerase: Spea_0048.
5) UDP-2,4-diacetamido-2,4,6-trideoxy-beta-L-gulose <=> 2,4-Diacetamido-2,4,6-trideoxy-beta-L-gulose. UDP-2,4-diacetamido-2,4,6-trideoxy-beta-L-gulose + H2O <=> 2,4-Diacetamido-2,4,6-trideoxy-beta-L-gulose + UDP (R12564, EC 3.6.1.-). Catalysed by UDP-2,4-diacetamido-2,4,6-trideoxy-beta-L-gulopyranose hydrolase / UDP-2-acetamido-4-(D-alanylamino)-2,4,6-trideoxy-alpha-D-mannopyranose hydrolase: Spea_0051.
6) 2,4-Diacetamido-2,4,6-trideoxy-beta-L-gulose <=> 5,7-Diacetamido-3,5,7,9-tetradeoxy-L-glycero-D-galacto-non-2-ulosonic acid. 2,4-Diacetamido-2,4,6-trideoxy-beta-L-gulose + Phosphoenolpyruvate + H2O <=> 5,7-Diacetamido-3,5,7,9-tetradeoxy-L-glycero-D-galacto-non-2-ulosonic acid + Orthophosphate (R12565, EC 2.5.1.-). Catalysed by 2,4-diacetamido-2,4,6-trideoxy-beta-L-gulose transferase: Spea_0049.
7) 5,7-Diacetamido-3,5,7,9-tetradeoxy-L-glycero-D-galacto-non-2-ulosonic acid <=> CMP-5,7-diacetamido-3,5,7,9-tetradeoxy-L-glycero-D-galacto-non-2-ulosonic acid. Reaction R12568. No gene is listed for this step.

Pantothenate biosynthesis, valine/L-aspartate => pantothenate (module M00119, partly present):
1) L-Valine <=> 3-Methyl-2-oxobutanoic acid. Reaction R01214 (Spea_0327, Spea_0347), as in step 5 of module M00019.
2) 3-Methyl-2-oxobutanoic acid <=> 2-Dehydropantoate. 5,10-Methylenetetrahydrofolate + 3-Methyl-2-oxobutanoic acid + H2O <=> Tetrahydrofolate + 2-Dehydropantoate (R01226, EC 2.1.2.11). Catalysed by 3-methyl-2-oxobutanoate hydroxymethyltransferase: Spea_0694.
3) 2-Dehydropantoate <=> (R)-Pantoate. (R)-Pantoate + NADP+ <=> 2-Dehydropantoate + NADPH + H+ (R02472, EC 1.1.1.169). Catalysed by 2-dehydropantoate 2-reductase: Spea_3116.
4) New starting compound: L-Aspartate <=> beta-Alanine. L-Aspartate <=> beta-Alanine + CO2 (R00489, EC 4.1.1.11, 4.1.1.15). Catalysed by glutamate decarboxylase: Spea_2953; aspartate 1-decarboxylase: Spea_2715.
5) (R)-Pantoate + beta-Alanine <=> Pantothenate. ATP + (R)-Pantoate + beta-Alanine <=> AMP + Diphosphate + Pantothenate (R02473, EC 6.3.2.1). Catalysed by pantoate--beta-alanine ligase: Spea_0693.

ADP-LDmanHep biosynthesis, sedoheptulose-7P => ADP-LDmanHep (module M00064, partly present):
1) Sedoheptulose 7-phosphate <=> D-glycero-beta-D-manno-Heptose 7-phosphate (R05645, EC 5.3.1.28). Catalysed by D-sedoheptulose 7-phosphate isomerase: Spea_0250.
2) D-glycero-beta-D-manno-Heptose 7-phosphate <=> D-glycero-beta-D-manno-Heptose 1,7-bisphosphate. ATP + D-glycero-beta-D-manno-Heptose 7-phosphate <=> ADP + D-glycero-beta-D-manno-Heptose 1,7-bisphosphate (R05646, EC 2.7.1.167). Catalysed by D-beta-D-heptose 7-phosphate kinase / D-beta-D-heptose 1-phosphate adenosyltransferase: Spea_0646.
3) D-glycero-beta-D-manno-Heptose 1,7-bisphosphate <=> D-glycero-beta-D-manno-Heptose 1-phosphate. D-glycero-beta-D-manno-Heptose 1,7-bisphosphate + H2O <=> D-glycero-beta-D-manno-Heptose 1-phosphate + Orthophosphate (R05647, EC 3.1.3.82). Catalysed by D-glycero-D-manno-heptose 1,7-bisphosphate phosphatase: Spea_1712.
4) D-glycero-beta-D-manno-Heptose 1-phosphate <=> ADP-D-glycero-beta-D-manno-heptose. ATP + D-glycero-beta-D-manno-Heptose 1-phosphate <=> Diphosphate + ADP-D-glycero-beta-D-manno-heptose (R05644, EC 2.7.7.70). Catalysed by D-beta-D-heptose 7-phosphate kinase / D-beta-D-heptose 1-phosphate adenosyltransferase: Spea_0646.
5) ADP-D-glycero-beta-D-manno-heptose <=> ADP-L-glycero-beta-D-manno-heptose. Reaction R05176. No gene is listed for this step.

Fatty acid biosynthesis, initiation (module M00082, partly present):
1) Acetyl-CoA <=> Malonyl-CoA. ATP + Acetyl-CoA + HCO3- <=> ADP + Orthophosphate + Malonyl-CoA (R00742, EC 6.4.1.2). Catalysed by acetyl-CoA carboxylase biotin carboxyl carrier protein: Spea_0533.
2) Malonyl-CoA <=> Malonyl-[acyl-carrier protein]. Malonyl-CoA + Acyl-carrier protein <=> CoA + Malonyl-[acyl-carrier protein] (R01626, EC 2.3.1.39). Catalysed by [acyl-carrier-protein] S-malonyltransferase: Spea_2495.
3) From the substrate of step 1: Acetyl-CoA <=> Acetyl-[acyl-carrier protein]. Reaction R01624. No gene is listed for this step.
4) Acetyl-[acyl-carrier protein] + Malonyl-[acyl-carrier protein] <=> Acetoacetyl-[acp]. Reaction R04355 (Spea_1606, Spea_3900, Spea_2492, Spea_3903), as in step 1 of module M00083.
Alternative to steps 3-4: Acetyl-CoA + Malonyl-[acyl-carrier protein] <=> Acetoacetyl-[acp]. Acetyl-CoA + Malonyl-[acyl-carrier protein] <=> Acetoacetyl-[acp] + CoA + CO2 (R10707, EC 2.3.1.180). Catalysed by 3-oxoacyl-[acyl-carrier-protein] synthase III: Spea_1700, Spea_2496.

Arginine succinyltransferase pathway, arginine => glutamate (module M00879, partly present):
1) L-Arginine <=> N2-Succinyl-L-arginine. Succinyl-CoA + L-Arginine <=> CoA + N2-Succinyl-L-arginine (R00832, EC 2.3.1.109). Catalysed by arginine N-succinyltransferase: Spea_3515.
2) N2-Succinyl-L-arginine <=> N2-Succinyl-L-ornithine. N2-Succinyl-L-arginine + 2 H2O <=> N2-Succinyl-L-ornithine + CO2 + 2 Ammonia (R04189, EC 3.5.3.23). Catalysed by succinylarginine dihydrolase: Spea_1534.
3) N2-Succinyl-L-ornithine <=> N-Succinyl-L-glutamate 5-semialdehyde. Reaction R04217. No gene is listed for this step.
4) N-Succinyl-L-glutamate 5-semialdehyde <=> N-Succinyl-L-glutamate. N-Succinyl-L-glutamate 5-semialdehyde + NAD+ + H2O <=> N-Succinyl-L-glutamate + NADH + H+ (R05049, EC 1.2.1.71). Catalysed by succinylglutamic semialdehyde dehydrogenase: Spea_3514.
5) N-Succinyl-L-glutamate <=> L-Glutamate. N-Succinyl-L-glutamate + H2O <=> L-Glutamate + Succinate (R00411, EC 3.5.1.96). Catalysed by succinylglutamate desuccinylase: Spea_2247.

Adenine ribonucleotide degradation, AMP => Urate (module M00958, partly present):
1) AMP <=> IMP. Reaction R00181. No gene is listed for this step.
2) IMP <=> Inosine. IMP + H2O <=> Inosine + Orthophosphate (R01126, EC 3.1.3.5, 3.1.3.-). Catalysed by 5'-nucleotidase: Spea_1300; 5'-nucleotidase: Spea_2581; 5'/3'-nucleotidase: Spea_1190; 5'-nucleotidase / UDP-sugar diphosphatase: Spea_1908; GMP/IMP 5'-nucleotidase: Spea_0155.
3) From the substrate of step 1: AMP <=> Adenosine. AMP + H2O <=> Adenosine + Orthophosphate (R00183, EC 3.1.3.5). Catalysed by 5'-nucleotidase: Spea_1300; 5'-nucleotidase: Spea_2581; 5'/3'-nucleotidase: Spea_1190; 5'-nucleotidase / UDP-sugar diphosphatase: Spea_1908.
4) Adenosine <=> Inosine. Adenosine + H2O <=> Inosine + Ammonia (R01560, EC 3.5.4.4). Catalysed by adenosine deaminase: Spea_3392; purine-nucleoside/S-methyl-5'-thioadenosine phosphorylase / adenosine deaminase: Spea_3165.
5) Inosine <=> Hypoxanthine. Inosine + Orthophosphate <=> Hypoxanthine + alpha-D-Ribose 1-phosphate (R01863, EC 2.4.2.1). Catalysed by purine-nucleoside phosphorylase: Spea_1718; purine-nucleoside phosphorylase: Spea_0635, Spea_3045, Spea_3784; purine-nucleoside/S-methyl-5'-thioadenosine phosphorylase / adenosine deaminase: Spea_3165; purine/pyrimidine-nucleoside phosphorylase: Spea_3668.
6) Hypoxanthine <=> Xanthine. Reaction R01768 or R01769. No gene is listed for this step.
7) Xanthine <=> Urate. Reaction R02103 or R02107. No gene is listed for this step.

Methionine degradation (module M00035, partly present):
1) L-Methionine <=> S-Adenosyl-L-methionine. Reaction R00177 (Spea_0551, Spea_0787), as in step 1 of module M00034.
2) S-Adenosyl-L-methionine <=> S-Adenosyl-L-homocysteine. S-Adenosyl-L-methionine + DNA cytosine <=> S-Adenosyl-L-homocysteine + 5-Methylcytosine in DNA (R04858, EC 2.1.1.37). Catalysed by DNA (cytosine-5)-methyltransferase 1: Spea_1270.
3) S-Adenosyl-L-homocysteine <=> L-Homocysteine. S-Adenosyl-L-homocysteine + H2O <=> Adenosine + L-Homocysteine (R00192, EC 3.13.2.1). Catalysed by adenosylhomocysteinase: Spea_3401.
4) L-Serine + L-Homocysteine <=> L-Cystathionine. Reaction R01290. No gene is listed for this step.

GABA biosynthesis, prokaryotes, putrescine => GABA (module M00136, partly present):
1) Putrescine <=> gamma-L-Glutamylputrescine. Reaction R07414. No gene is listed for this step.
2) gamma-L-Glutamylputrescine <=> gamma-Glutamyl-gamma-aminobutyraldehyde. gamma-L-Glutamylputrescine + H2O + Oxygen <=> gamma-Glutamyl-gamma-aminobutyraldehyde + Ammonia + Hydrogen peroxide (R07415, EC 1.4.3.-). Catalysed by gamma-glutamylputrescine oxidase: Spea_0942, Spea_0950, Spea_2555.
3) gamma-Glutamyl-gamma-aminobutyraldehyde <=> 4-(L-gamma-Glutamylamino)butanoate. gamma-Glutamyl-gamma-aminobutyraldehyde + NAD+ + H2O <=> 4-(L-gamma-Glutamylamino)butanoate + NADH + H+ (R07417, EC 1.2.1.99). Catalysed by 4-(gamma-glutamylamino)butanal dehydrogenase: Spea_0937. Alternatively: gamma-Glutamyl-gamma-aminobutyraldehyde + NADP+ + H2O <=> 4-(L-gamma-Glutamylamino)butanoate + NADPH + H+ (R07418, EC 1.2.1.99). Catalysed by 4-(gamma-glutamylamino)butanal dehydrogenase: Spea_0937.
4) 4-(L-gamma-Glutamylamino)butanoate <=> 4-Aminobutanoate. Reaction R07419. No gene is listed for this step.

Isoleucine biosynthesis, pyruvate => 2-oxobutanoate (module M00535, partly present):
1) Pyruvate <=> (R)-2-Methylmalate. Reaction R07399. No gene is listed for this step.
2) (R)-2-Methylmalate <=> 2-Methylmaleate. (R)-2-Methylmalate <=> 2-Methylmaleate + H2O (R03896, EC 4.2.1.35). Catalysed by 3-isopropylmalate/(R)-2-methylmalate dehydratase large subunit: Spea_3826; 3-isopropylmalate/(R)-2-methylmalate dehydratase small subunit: Spea_3825.
3) 2-Methylmaleate <=> D-erythro-3-Methylmalate. 2-Methylmaleate + H2O <=> D-erythro-3-Methylmalate (R03898, EC 4.2.1.35). Catalysed by 3-isopropylmalate/(R)-2-methylmalate dehydratase large subunit: Spea_3826; 3-isopropylmalate/(R)-2-methylmalate dehydratase small subunit: Spea_3825.
4) D-erythro-3-Methylmalate <=> 2-Oxobutanoate. 2-Oxobutanoate + CO2 + NADH + H+ <=> D-erythro-3-Methylmalate + NAD+ (R00994, EC 1.1.1.85). Catalysed by 3-isopropylmalate dehydrogenase: Spea_3827.

Cysteine biosynthesis, methionine => cysteine (module M00609, partly present):
1) L-Methionine <=> S-Adenosyl-L-methionine. Reaction R00177 (Spea_0551, Spea_0787), as in step 1 of module M00034.
2) S-Adenosyl-L-methionine <=> S-Adenosyl-L-homocysteine. Reaction R10404. No gene is listed for this step.
3) S-Adenosyl-L-homocysteine <=> S-Ribosyl-L-homocysteine. S-Adenosyl-L-homocysteine + H2O <=> S-Ribosyl-L-homocysteine + Adenine (R00194, EC 3.2.2.9). Catalysed by adenosylhomocysteine nucleosidase: Spea_1001, Spea_1564, Spea_3850.
4) S-Ribosyl-L-homocysteine <=> L-Homocysteine. S-Ribosyl-L-homocysteine <=> (S)-4,5-Dihydroxypentane-2,3-dione + L-Homocysteine (R01291, EC 4.4.1.21). Catalysed by S-ribosylhomocysteine lyase: Spea_3104.
5) L-Homocysteine <=> L-Cystathionine. Reaction R10305. No gene is listed for this step.
6) L-Cystathionine <=> L-Cysteine. Reaction R01001. No gene is listed for this step.

Guanine ribonucleotide degradation, GMP => Urate (module M00959, partly present):
1) GMP <=> Guanosine. GMP + H2O <=> Guanosine + Orthophosphate (R01227, EC 3.1.3.5, 3.1.3.-). Catalysed by 5'-nucleotidase: Spea_1300; 5'-nucleotidase: Spea_2581; 5'/3'-nucleotidase: Spea_1190; 5'-nucleotidase / UDP-sugar diphosphatase: Spea_1908; GMP/IMP 5'-nucleotidase: Spea_0155.
2) Guanosine <=> Guanine. Guanosine + Orthophosphate <=> Guanine + alpha-D-Ribose 1-phosphate (R02147, EC 2.4.2.1). Catalysed by purine-nucleoside phosphorylase: Spea_1718; purine-nucleoside phosphorylase: Spea_0635, Spea_3045, Spea_3784; purine-nucleoside/S-methyl-5'-thioadenosine phosphorylase / adenosine deaminase: Spea_3165; purine/pyrimidine-nucleoside phosphorylase: Spea_3668.
3) Guanine <=> Xanthine. Guanine + H2O <=> Xanthine + Ammonia (R01676, EC 3.5.4.3). Catalysed by guanine deaminase: Spea_3243.
4) Xanthine <=> Urate. Reaction R02103 or R02107. No gene is listed for this step.

Thiamine salvage pathway, HMP/HET => TMP (module M00899, partly present):
1) 5-(2-Hydroxyethyl)-4-methylthiazole <=> 4-Methyl-5-(2-phosphooxyethyl)thiazole. Reaction R04448. No gene is listed for this step.
2) New starting compound: 4-Amino-5-hydroxymethyl-2-methylpyrimidine <=> 4-Amino-2-methyl-5-(phosphooxymethyl)pyrimidine. ATP + 4-Amino-5-hydroxymethyl-2-methylpyrimidine <=> ADP + 4-Amino-2-methyl-5-(phosphooxymethyl)pyrimidine (R03471, EC 2.7.1.49). Catalysed by hydroxymethylpyrimidine kinase / phosphomethylpyrimidine kinase / thiamine-phosphate diphosphorylase: Spea_2382.
3) 4-Amino-2-methyl-5-(phosphooxymethyl)pyrimidine <=> 4-Amino-5-hydroxymethyl-2-methylpyrimidine diphosphate. Reaction R04509 (Spea_2382), as in step 7 of module M00127.
4) 4-Amino-5-hydroxymethyl-2-methylpyrimidine diphosphate + 4-Methyl-5-(2-phosphooxyethyl)thiazole <=> Thiamin monophosphate. 4-Amino-5-hydroxymethyl-2-methylpyrimidine diphosphate + 4-Methyl-5-(2-phosphooxyethyl)thiazole <=> Diphosphate + Thiamin monophosphate (R03223, EC 2.5.1.3). Catalysed by hydroxymethylpyrimidine kinase / phosphomethylpyrimidine kinase / thiamine-phosphate diphosphorylase: Spea_2382.

C10-C20 isoprenoid biosynthesis, bacteria (module M00364, partly present):
1) Dimethylallyl diphosphate + Isopentenyl diphosphate <=> Geranyl diphosphate. Dimethylallyl diphosphate + Isopentenyl diphosphate <=> Diphosphate + Geranyl diphosphate (R01658, EC 2.5.1.1). Catalysed by farnesyl diphosphate synthase: Spea_2990.
2) Geranyl diphosphate + Isopentenyl diphosphate <=> trans,trans-Farnesyl diphosphate. Geranyl diphosphate + Isopentenyl diphosphate <=> Diphosphate + trans,trans-Farnesyl diphosphate (R02003, EC 2.5.1.10). Catalysed by farnesyl diphosphate synthase: Spea_2990.
3) trans,trans-Farnesyl diphosphate + Isopentenyl diphosphate <=> Geranylgeranyl diphosphate. Reaction R02061. No gene is listed for this step.

Acylglycerol degradation (module M00098, partly present):
1) Triacylglycerol <=> 1,2-Diacyl-sn-glycerol. Triacylglycerol + H2O <=> 1,2-Diacyl-sn-glycerol + Fatty acid (R02250, EC 3.1.1.3). Catalysed by triacylglycerol lipase: Spea_3632.
2) 1,2-Diacyl-sn-glycerol <=> 1-Acylglycerol. 1,2-Diacyl-sn-glycerol + H2O <=> 1-Acylglycerol + Fatty acid (R02687, EC 3.1.1.3). Catalysed by triacylglycerol lipase: Spea_3632.
